Inositol phosphate metabolism in Streptococcus agalactiae LMG 15084
Subsystem of AGORA2 Streptococcus agalactiae LMG 15084, a genome-scale metabolic model of Streptococcus agalactiae LMG 15084, version 2.01. It holds 6 reactions and 5 genes.

reaction | equation | compartment | EC | gene rule | PMID
ATP:1D-Myo-Inositol-1, 3, 4, 6-Tetrakisphosphate 5-Phosphotransferase | ATP + myo-inositol 1,3,4,6-tetrakisphosphate(8-) => ADP + H+ + myo-inositol 1,3,4,5,6-pentakisphosphate(10-) | cytosol | 2.7.1.140 | SAG0083_RS119095 or WP_000604238.1 | -
myo-Inositol-hexakisphosphate 6-phosphohydrolase | H2O + myo-inositol hexakisphosphate(12-) <=> myo-inositol 1,3,4,5,6-pentakisphosphate(10-) + phosphate | cytosol | - | SAG0083_RS113730 | -
Myo-Inositol 1-Phosphatase | H2O + 1D-myo-inositol 1-phosphate(2-) => myo-inositol + phosphate | cytosol | 3.1.3.25 | SAG0083_RS120250 | -
Myo-Inositol 3-Phosphatase | H2O + 1D-myo-inositol 3-phosphate(2-) => myo-inositol + phosphate | cytosol | 3.1.3.25 | SAG0083_RS120250 | -
Myo-Inositol 4-Phosphatase | H2O + 1D-myo-inositol 4-phosphate(2-) => myo-inositol + phosphate | cytosol | 3.1.3.25 | SAG0083_RS120250 | -
ATP:1-phosphatidyl-1D-myo-inositol-4-phosphate 5-phosphotransferase | ATP + 1-phosphatidyl-1D-myo-inositol 4-phosphate(3-) <=> ADP + H+ + phosphatidylinositol 4,5-bisphosphate | cytosol | - | QOR44_RS03075 | -

Genes: SAG0083_RS119095, WP_000604238.1, SAG0083_RS120250, SAG0083_RS113730, QOR44_RS03075